One subsystem of output_orthofinder_from_CFT073 (PaulineGHG/aucomana), a genome-scale metabolic model of an organism or community that the file does not name: 6 reactions and 6 genes.

- ATP + a tRNAglu + L-glutamate → an L-glutamyl-[tRNAGlu] + diphosphate + AMP in the cytosol. Glutamyl-tRNA synthetase, encoded by LF82_0888.
- an L-glutamyl-[tRNAGlu] + NADPH + H+ → (S)-4-amino-5-oxopentanoate + NADP+ + a tRNAglu in the cytosol. Glutamyl-tRNA reductase, encoded by LF82_0975.
- (S)-4-amino-5-oxopentanoate → 5-aminolevulinate in the cytosol. Glutamate-1-semialdehyde 2,1-aminomutase, encoded by LF82_0983.
- 2 5-aminolevulinate → 2 H2O + H+ + porphobilinogen in the cytosol. Delta-aminolevulinic acid dehydratase, encoded by LF82_0976.
- 4 porphobilinogen + H2O → preuroporphyrinogen + 4 ammonium in the cytosol. Porphobilinogen deaminase, encoded by LF82_0977.
- preuroporphyrinogen → H2O + uroporphyrinogen-III in the cytosol. Uroporphyrinogen-III synthase, encoded by LF82_0978.

Genes: LF82_0888, LF82_0975, LF82_0983, LF82_0977, LF82_0976, LF82_0978

Subsystem: tetrapyrrole biosynthesis I (from glutamate)